AGORA2 Anaerotruncus colihominis DSM 17241: Cholesterol metabolism
Organism: Anaerotruncus colihominis DSM 17241
3 reactions and 2 genes.

1. Dimethylallyltranstransferase, EC 2.5.1.1
   Dimethylallyl diphosphate + Isopentenyl diphosphate => Geranyl diphosphate + Diphosphate  (cytosol)
   Genes: 445972.6.peg.2164
   Rhea 22411; KEGG R01658; MetaNetX MNXR97512

2. Geranyltranstransferase, EC 2.5.1.10
   Geranyl diphosphate + Isopentenyl diphosphate => Farnesyl diphosphate + Diphosphate  (cytosol)
   Genes: 445972.6.peg.2164
   Rhea 19364; KEGG R02003; MetaNetX MNXR99634

3. Farnesyltranstransferase, EC 2.5.1.29
   Farnesyl diphosphate + Isopentenyl diphosphate => 2-trans,6-trans,10-trans-geranylgeranyl diphosphate(3-) + Diphosphate  (cytosol)
   Genes: 445972.6.peg.2581
   MetaNetX MNXR55435

Genes: 445972.6.peg.2164, 445972.6.peg.2581